# Fatty acid metabolism - Apaloderma vittatum (bar-tailed trogon)
KEGG pathway avit01212
Organism: Apaloderma vittatum (bar-tailed trogon) (Eukaryotes > Animals > Birds > other Telluraves)
Genes are placed on KEGG's reference pathway by orthology. The organism may not use every step.
Only part of this genome's gene assignments is listed here.
Class: Pathway map

Fatty acid biosynthesis, elongation (module M00083, complete in this genome):
1) Acetyl-[acyl-carrier protein] + Malonyl-[acyl-carrier protein] => Acetoacetyl-[acp]. Acetyl-[acyl-carrier protein] + Malonyl-[acyl-carrier protein] <=> Acetoacetyl-[acp] + CO2 + Acyl-carrier protein (R04355, EC 2.3.1.179, 2.3.1.85). Catalysed by fatty acid synthase, animal type: FASN (104276273); 3-oxoacyl-[acyl-carrier-protein] synthase II: OXSM (104270554).
2) Acetoacetyl-[acp] => (3R)-3-Hydroxybutanoyl-[acyl-carrier protein]. (3R)-3-Hydroxybutanoyl-[acyl-carrier protein] + NADP+ <=> Acetoacetyl-[acp] + NADPH + H+ (R04533, EC 2.3.1.85, 1.1.1.-). Catalysed by fatty acid synthase, animal type: FASN; carbonyl reductase 4 / 3-oxoacyl-[acyl-carrier protein] reductase beta subunit: CBR4 (104275699).
3) (3R)-3-Hydroxybutanoyl-[acyl-carrier protein] => But-2-enoyl-[acyl-carrier protein]. (3R)-3-Hydroxybutanoyl-[acyl-carrier protein] <=> But-2-enoyl-[acyl-carrier protein] + H2O (R04428, EC 2.3.1.85, 4.2.1.-). Catalysed by fatty acid synthase, animal type: FASN; 3-hydroxyacyl-thioester dehydratase, animal type: 104268434.
4) But-2-enoyl-[acyl-carrier protein] => Butyryl-[acp]. Butyryl-[acp] + NADP+ <=> But-2-enoyl-[acyl-carrier protein] + NADPH + H+ (R04430, EC 2.3.1.85, 1.3.1.-). Catalysed by fatty acid synthase, animal type: FASN; mitochondrial enoyl-[acyl-carrier protein] reductase / trans-2-enoyl-CoA reductase: MECR (104279573).
5) Butyryl-[acp] + Malonyl-[acyl-carrier protein] => 3-Oxohexanoyl-[acp]. Butyryl-[acp] + Malonyl-[acyl-carrier protein] <=> 3-Oxohexanoyl-[acp] + CO2 + Acyl-carrier protein (R04952, EC 2.3.1.179, 2.3.1.85). Catalysed by fatty acid synthase, animal type: FASN; 3-oxoacyl-[acyl-carrier-protein] synthase II: OXSM.
6) 3-Oxohexanoyl-[acp] => (3R)-3-Hydroxyhexanoyl-[acyl-carrier protein]. (3R)-3-Hydroxyhexanoyl-[acyl-carrier protein] + NADP+ <=> 3-Oxohexanoyl-[acp] + NADPH + H+ (R04953, EC 2.3.1.85, 1.1.1.-). Catalysed by fatty acid synthase, animal type: FASN; carbonyl reductase 4 / 3-oxoacyl-[acyl-carrier protein] reductase beta subunit: CBR4.
7) (3R)-3-Hydroxyhexanoyl-[acyl-carrier protein] => trans-Hex-2-enoyl-[acp]. (3R)-3-Hydroxyhexanoyl-[acyl-carrier protein] <=> trans-Hex-2-enoyl-[acp] + H2O (R04954, EC 2.3.1.85, 4.2.1.-). Catalysed by fatty acid synthase, animal type: FASN; 3-hydroxyacyl-thioester dehydratase, animal type: 104268434.
8) trans-Hex-2-enoyl-[acp] => Hexanoyl-[acp]. Hexanoyl-[acp] + NADP+ <=> trans-Hex-2-enoyl-[acp] + NADPH + H+ (R04956, EC 2.3.1.85, 1.3.1.-). Catalysed by fatty acid synthase, animal type: FASN; mitochondrial enoyl-[acyl-carrier protein] reductase / trans-2-enoyl-CoA reductase: MECR.
9) Hexanoyl-[acp] + Malonyl-[acyl-carrier protein] => 3-Oxooctanoyl-[acp]. Hexanoyl-[acp] + Malonyl-[acyl-carrier protein] <=> 3-Oxooctanoyl-[acp] + CO2 + Acyl-carrier protein (R04957, EC 2.3.1.179, 2.3.1.85). Catalysed by fatty acid synthase, animal type: FASN; 3-oxoacyl-[acyl-carrier-protein] synthase II: OXSM.
10) 3-Oxooctanoyl-[acp] => (3R)-3-Hydroxyoctanoyl-[acyl-carrier protein]. (3R)-3-Hydroxyoctanoyl-[acyl-carrier protein] + NADP+ <=> 3-Oxooctanoyl-[acp] + NADPH + H+ (R04536, EC 2.3.1.85, 1.1.1.-). Catalysed by fatty acid synthase, animal type: FASN; carbonyl reductase 4 / 3-oxoacyl-[acyl-carrier protein] reductase beta subunit: CBR4.
11) (3R)-3-Hydroxyoctanoyl-[acyl-carrier protein] => trans-Oct-2-enoyl-[acp]. (3R)-3-Hydroxyoctanoyl-[acyl-carrier protein] <=> trans-Oct-2-enoyl-[acp] + H2O (R04537, EC 2.3.1.85, 4.2.1.-). Catalysed by fatty acid synthase, animal type: FASN; 3-hydroxyacyl-thioester dehydratase, animal type: 104268434.
12) trans-Oct-2-enoyl-[acp] => Octanoyl-[acp]. Octanoyl-[acp] + NADP+ <=> trans-Oct-2-enoyl-[acp] + NADPH + H+ (R04959, EC 2.3.1.85, 1.3.1.-). Catalysed by fatty acid synthase, animal type: FASN; mitochondrial enoyl-[acyl-carrier protein] reductase / trans-2-enoyl-CoA reductase: MECR.
13) Octanoyl-[acp] + Malonyl-[acyl-carrier protein] => 3-Oxodecanoyl-[acp]. Octanoyl-[acp] + Malonyl-[acyl-carrier protein] <=> 3-Oxodecanoyl-[acp] + CO2 + Acyl-carrier protein (R04960, EC 2.3.1.179, 2.3.1.85). Catalysed by fatty acid synthase, animal type: FASN; 3-oxoacyl-[acyl-carrier-protein] synthase II: OXSM.
14) 3-Oxodecanoyl-[acp] => (3R)-3-Hydroxydecanoyl-[acyl-carrier protein]. (3R)-3-Hydroxydecanoyl-[acyl-carrier protein] + NADP+ <=> 3-Oxodecanoyl-[acp] + NADPH (R04534, EC 2.3.1.85, 1.1.1.-). Catalysed by fatty acid synthase, animal type: FASN; carbonyl reductase 4 / 3-oxoacyl-[acyl-carrier protein] reductase beta subunit: CBR4.
15) (3R)-3-Hydroxydecanoyl-[acyl-carrier protein] => trans-Dec-2-enoyl-[acp]. (3R)-3-Hydroxydecanoyl-[acyl-carrier protein] <=> trans-Dec-2-enoyl-[acp] + H2O (R04535, EC 2.3.1.85, 4.2.1.-). Catalysed by fatty acid synthase, animal type: FASN; 3-hydroxyacyl-thioester dehydratase, animal type: 104268434.
16) trans-Dec-2-enoyl-[acp] => Decanoyl-[acp]. Decanoyl-[acp] + NADP+ <=> trans-Dec-2-enoyl-[acp] + NADPH + H+ (R04962, EC 2.3.1.85, 1.3.1.-). Catalysed by fatty acid synthase, animal type: FASN; mitochondrial enoyl-[acyl-carrier protein] reductase / trans-2-enoyl-CoA reductase: MECR.
17) Decanoyl-[acp] + Malonyl-[acyl-carrier protein] => 3-Oxododecanoyl-[acp]. Decanoyl-[acp] + Malonyl-[acyl-carrier protein] <=> 3-Oxododecanoyl-[acp] + CO2 + Acyl-carrier protein (R04963, EC 2.3.1.179, 2.3.1.85). Catalysed by fatty acid synthase, animal type: FASN; 3-oxoacyl-[acyl-carrier-protein] synthase II: OXSM.
18) 3-Oxododecanoyl-[acp] => (3R)-3-Hydroxydodecanoyl-[acyl-carrier protein]. (3R)-3-Hydroxydodecanoyl-[acyl-carrier protein] + NADP+ <=> 3-Oxododecanoyl-[acp] + NADPH + H+ (R04964, EC 2.3.1.85, 1.1.1.-). Catalysed by fatty acid synthase, animal type: FASN; carbonyl reductase 4 / 3-oxoacyl-[acyl-carrier protein] reductase beta subunit: CBR4.
19) (3R)-3-Hydroxydodecanoyl-[acyl-carrier protein] => trans-Dodec-2-enoyl-[acp]. (3R)-3-Hydroxydodecanoyl-[acyl-carrier protein] <=> trans-Dodec-2-enoyl-[acp] + H2O (R04965, EC 2.3.1.85, 4.2.1.-). Catalysed by fatty acid synthase, animal type: FASN; 3-hydroxyacyl-thioester dehydratase, animal type: 104268434.
20) trans-Dodec-2-enoyl-[acp] => Dodecanoyl-[acyl-carrier protein]. Dodecanoyl-[acyl-carrier protein] + NADP+ <=> trans-Dodec-2-enoyl-[acp] + NADPH + H+ (R04725, EC 2.3.1.85, 1.3.1.-). Catalysed by fatty acid synthase, animal type: FASN; mitochondrial enoyl-[acyl-carrier protein] reductase / trans-2-enoyl-CoA reductase: MECR.
21) Dodecanoyl-[acyl-carrier protein] + Malonyl-[acyl-carrier protein] => 3-Oxotetradecanoyl-[acp]. Dodecanoyl-[acyl-carrier protein] + Malonyl-[acyl-carrier protein] <=> 3-Oxotetradecanoyl-[acp] + CO2 + Acyl-carrier protein (R04726, EC 2.3.1.179, 2.3.1.85). Catalysed by fatty acid synthase, animal type: FASN; 3-oxoacyl-[acyl-carrier-protein] synthase II: OXSM.
22) 3-Oxotetradecanoyl-[acp] => (3R)-3-Hydroxytetradecanoyl-[acyl-carrier protein]. (3R)-3-Hydroxytetradecanoyl-[acyl-carrier protein] + NADP+ <=> 3-Oxotetradecanoyl-[acp] + NADPH + H+ (R04566, EC 2.3.1.85, 1.1.1.-). Catalysed by fatty acid synthase, animal type: FASN; carbonyl reductase 4 / 3-oxoacyl-[acyl-carrier protein] reductase beta subunit: CBR4.
23) (3R)-3-Hydroxytetradecanoyl-[acyl-carrier protein] => trans-Tetradec-2-enoyl-[acp]. (3R)-3-Hydroxytetradecanoyl-[acyl-carrier protein] <=> trans-Tetradec-2-enoyl-[acp] + H2O (R04568, EC 2.3.1.85, 4.2.1.-). Catalysed by fatty acid synthase, animal type: FASN; 3-hydroxyacyl-thioester dehydratase, animal type: 104268434.
24) trans-Tetradec-2-enoyl-[acp] => Tetradecanoyl-[acp]. Tetradecanoyl-[acp] + NADP+ <=> trans-Tetradec-2-enoyl-[acp] + NADPH + H+ (R04967, EC 2.3.1.85, 1.3.1.-). Catalysed by fatty acid synthase, animal type: FASN; mitochondrial enoyl-[acyl-carrier protein] reductase / trans-2-enoyl-CoA reductase: MECR.
25) Tetradecanoyl-[acp] + Malonyl-[acyl-carrier protein] => 3-Oxohexadecanoyl-[acp]. Tetradecanoyl-[acp] + Malonyl-[acyl-carrier protein] <=> 3-Oxohexadecanoyl-[acp] + CO2 + Acyl-carrier protein (R04968, EC 2.3.1.179, 2.3.1.85). Catalysed by fatty acid synthase, animal type: FASN; 3-oxoacyl-[acyl-carrier-protein] synthase II: OXSM.
26) 3-Oxohexadecanoyl-[acp] => (3R)-3-Hydroxypalmitoyl-[acyl-carrier protein]. (3R)-3-Hydroxypalmitoyl-[acyl-carrier protein] + NADP+ <=> 3-Oxohexadecanoyl-[acp] + NADPH + H+ (R04543, EC 2.3.1.85, 1.1.1.-). Catalysed by fatty acid synthase, animal type: FASN; carbonyl reductase 4 / 3-oxoacyl-[acyl-carrier protein] reductase beta subunit: CBR4.
27) (3R)-3-Hydroxypalmitoyl-[acyl-carrier protein] => trans-Hexadec-2-enoyl-[acp]. (3R)-3-Hydroxypalmitoyl-[acyl-carrier protein] <=> trans-Hexadec-2-enoyl-[acp] + H2O (R04544, EC 2.3.1.85, 4.2.1.-). Catalysed by fatty acid synthase, animal type: FASN; 3-hydroxyacyl-thioester dehydratase, animal type: 104268434.
28) trans-Hexadec-2-enoyl-[acp] => Hexadecanoyl-[acp]. Hexadecanoyl-[acp] + NADP+ <=> trans-Hexadec-2-enoyl-[acp] + NADPH + H+ (R04970, EC 2.3.1.85, 1.3.1.-). Catalysed by fatty acid synthase, animal type: FASN; mitochondrial enoyl-[acyl-carrier protein] reductase / trans-2-enoyl-CoA reductase: MECR.

beta-Oxidation (module M00087, complete in this genome):
1) Palmitoyl-CoA => trans-Hexadec-2-enoyl-CoA. Palmitoyl-CoA + FAD <=> trans-Hexadec-2-enoyl-CoA + FADH2 (R01279, EC 1.3.3.6, 1.3.8.7). Catalysed by acyl-CoA oxidase: ACOX1 (104267223); acyl-CoA dehydrogenase: 104271759.
2) trans-Hexadec-2-enoyl-CoA <=> (S)-3-Hydroxyhexadecanoyl-CoA. (S)-3-Hydroxyhexadecanoyl-CoA <=> trans-Hexadec-2-enoyl-CoA + H2O (R04738, EC 4.2.1.17). Catalysed by enoyl-CoA hydratase / 3-hydroxyacyl-CoA dehydrogenase / 3,2-trans-enoyl-CoA isomerase: EHHADH (104269201); enoyl-CoA hydratase / long-chain 3-hydroxyacyl-CoA dehydrogenase: HADHA (104280150).
3) (S)-3-Hydroxyhexadecanoyl-CoA <=> 3-Oxopalmitoyl-CoA. (S)-3-Hydroxyhexadecanoyl-CoA + NAD+ <=> 3-Oxopalmitoyl-CoA + NADH + H+ (R04737, EC 1.1.1.211, 1.1.1.35). Catalysed by 3-hydroxyacyl-CoA dehydrogenase: HADH (104277833); enoyl-CoA hydratase / 3-hydroxyacyl-CoA dehydrogenase / 3,2-trans-enoyl-CoA isomerase: EHHADH; enoyl-CoA hydratase / long-chain 3-hydroxyacyl-CoA dehydrogenase: HADHA.
4) 3-Oxopalmitoyl-CoA <=> Tetradecanoyl-CoA + Acetyl-CoA. Tetradecanoyl-CoA + Acetyl-CoA <=> CoA + 3-Oxopalmitoyl-CoA (R03991, EC 2.3.1.16). Catalysed by acetyl-CoA acyltransferase 2: ACAA2 (104270496); acetyl-CoA acyltransferase: HADHB (104278326); acetyl-CoA acyltransferase 1: ACAA1 (104280625).
5) Tetradecanoyl-CoA => trans-Tetradec-2-enoyl-CoA. Tetradecanoyl-CoA + FAD <=> trans-Tetradec-2-enoyl-CoA + FADH2 (R03990, EC 1.3.3.6, 1.3.8.7). Catalysed by acyl-CoA oxidase: ACOX1; acyl-CoA dehydrogenase: 104271759.
6) trans-Tetradec-2-enoyl-CoA <=> (S)-3-Hydroxytetradecanoyl-CoA. (S)-3-Hydroxytetradecanoyl-CoA <=> trans-Tetradec-2-enoyl-CoA + H2O (R04740, EC 4.2.1.17). Catalysed by enoyl-CoA hydratase / 3-hydroxyacyl-CoA dehydrogenase / 3,2-trans-enoyl-CoA isomerase: EHHADH; enoyl-CoA hydratase / long-chain 3-hydroxyacyl-CoA dehydrogenase: HADHA.
7) (S)-3-Hydroxytetradecanoyl-CoA <=> 3-Oxotetradecanoyl-CoA. (S)-3-Hydroxytetradecanoyl-CoA + NAD+ <=> 3-Oxotetradecanoyl-CoA + NADH (R04739, EC 1.1.1.211, 1.1.1.35). Catalysed by 3-hydroxyacyl-CoA dehydrogenase: HADH; enoyl-CoA hydratase / 3-hydroxyacyl-CoA dehydrogenase / 3,2-trans-enoyl-CoA isomerase: EHHADH; enoyl-CoA hydratase / long-chain 3-hydroxyacyl-CoA dehydrogenase: HADHA.
8) 3-Oxotetradecanoyl-CoA <=> Lauroyl-CoA + Acetyl-CoA. Lauroyl-CoA + Acetyl-CoA <=> CoA + 3-Oxotetradecanoyl-CoA (R03858, EC 2.3.1.16). Catalysed by acetyl-CoA acyltransferase 2: ACAA2; acetyl-CoA acyltransferase: HADHB; acetyl-CoA acyltransferase 1: ACAA1.
9) Lauroyl-CoA => 2-trans-Dodecenoyl-CoA. Lauroyl-CoA + FAD <=> 2-trans-Dodecenoyl-CoA + FADH2 (R03857, EC 1.3.3.6, 1.3.8.7). Catalysed by acyl-CoA oxidase: ACOX1; acyl-CoA dehydrogenase: 104271759.
10) 2-trans-Dodecenoyl-CoA <=> (S)-3-Hydroxydodecanoyl-CoA. (S)-3-Hydroxydodecanoyl-CoA <=> 2-trans-Dodecenoyl-CoA + H2O (R04170, EC 4.2.1.17). Catalysed by enoyl-CoA hydratase / 3-hydroxyacyl-CoA dehydrogenase / 3,2-trans-enoyl-CoA isomerase: EHHADH; enoyl-CoA hydratase / long-chain 3-hydroxyacyl-CoA dehydrogenase: HADHA.
11) (S)-3-Hydroxydodecanoyl-CoA <=> 3-Oxododecanoyl-CoA. (S)-3-Hydroxydodecanoyl-CoA + NAD+ <=> 3-Oxododecanoyl-CoA + NADH + H+ (R04741, EC 1.1.1.211, 1.1.1.35). Catalysed by 3-hydroxyacyl-CoA dehydrogenase: HADH; enoyl-CoA hydratase / 3-hydroxyacyl-CoA dehydrogenase / 3,2-trans-enoyl-CoA isomerase: EHHADH; enoyl-CoA hydratase / long-chain 3-hydroxyacyl-CoA dehydrogenase: HADHA.
12) 3-Oxododecanoyl-CoA <=> Decanoyl-CoA + Acetyl-CoA. Decanoyl-CoA + Acetyl-CoA <=> CoA + 3-Oxododecanoyl-CoA (R04742, EC 2.3.1.16). Catalysed by acetyl-CoA acyltransferase 2: ACAA2; acetyl-CoA acyltransferase: HADHB; acetyl-CoA acyltransferase 1: ACAA1.
13) Decanoyl-CoA => trans-Dec-2-enoyl-CoA. Decanoyl-CoA + FAD <=> trans-Dec-2-enoyl-CoA + FADH2 (R04754, EC 1.3.3.6, 1.3.8.7). Catalysed by acyl-CoA oxidase: ACOX1; acyl-CoA dehydrogenase: 104271759.
14) trans-Dec-2-enoyl-CoA <=> (S)-Hydroxydecanoyl-CoA. (S)-Hydroxydecanoyl-CoA <=> trans-Dec-2-enoyl-CoA + H2O (R04744, EC 4.2.1.17). Catalysed by enoyl-CoA hydratase / 3-hydroxyacyl-CoA dehydrogenase / 3,2-trans-enoyl-CoA isomerase: EHHADH; enoyl-CoA hydratase / long-chain 3-hydroxyacyl-CoA dehydrogenase: HADHA.
15) (S)-Hydroxydecanoyl-CoA <=> 3-Oxodecanoyl-CoA. (S)-Hydroxydecanoyl-CoA + NAD+ <=> 3-Oxodecanoyl-CoA + NADH + H+ (R04743, EC 1.1.1.211, 1.1.1.35). Catalysed by 3-hydroxyacyl-CoA dehydrogenase: HADH; enoyl-CoA hydratase / 3-hydroxyacyl-CoA dehydrogenase / 3,2-trans-enoyl-CoA isomerase: EHHADH; enoyl-CoA hydratase / long-chain 3-hydroxyacyl-CoA dehydrogenase: HADHA.
16) 3-Oxodecanoyl-CoA <=> Octanoyl-CoA + Acetyl-CoA. Octanoyl-CoA + Acetyl-CoA <=> CoA + 3-Oxodecanoyl-CoA (R03778, EC 2.3.1.16). Catalysed by acetyl-CoA acyltransferase 2: ACAA2; acetyl-CoA acyltransferase: HADHB; acetyl-CoA acyltransferase 1: ACAA1.
17) Octanoyl-CoA => trans-Oct-2-enoyl-CoA. Octanoyl-CoA + FAD <=> trans-Oct-2-enoyl-CoA + FADH2 (R03777, EC 1.3.3.6, 1.3.8.7). Catalysed by acyl-CoA oxidase: ACOX1; acyl-CoA dehydrogenase: 104271759.
18) trans-Oct-2-enoyl-CoA <=> (S)-3-Hydroxyoctanoyl-CoA. (S)-3-Hydroxyoctanoyl-CoA <=> trans-Oct-2-enoyl-CoA + H2O (R04746, EC 4.2.1.17). Catalysed by enoyl-CoA hydratase / 3-hydroxyacyl-CoA dehydrogenase / 3,2-trans-enoyl-CoA isomerase: EHHADH; enoyl-CoA hydratase / long-chain 3-hydroxyacyl-CoA dehydrogenase: HADHA.
19) (S)-3-Hydroxyoctanoyl-CoA <=> 3-Oxooctanoyl-CoA. (S)-3-Hydroxyoctanoyl-CoA + NAD+ <=> 3-Oxooctanoyl-CoA + NADH + H+ (R04745, EC 1.1.1.211, 1.1.1.35). Catalysed by 3-hydroxyacyl-CoA dehydrogenase: HADH; enoyl-CoA hydratase / 3-hydroxyacyl-CoA dehydrogenase / 3,2-trans-enoyl-CoA isomerase: EHHADH; enoyl-CoA hydratase / long-chain 3-hydroxyacyl-CoA dehydrogenase: HADHA.
20) 3-Oxooctanoyl-CoA <=> Hexanoyl-CoA + Acetyl-CoA. Hexanoyl-CoA + Acetyl-CoA <=> CoA + 3-Oxooctanoyl-CoA (R04747, EC 2.3.1.16). Catalysed by acetyl-CoA acyltransferase 2: ACAA2; acetyl-CoA acyltransferase: HADHB; acetyl-CoA acyltransferase 1: ACAA1.
21) Hexanoyl-CoA => trans-Hex-2-enoyl-CoA. Hexanoyl-CoA + FAD <=> trans-Hex-2-enoyl-CoA + FADH2 (R04751, EC 1.3.3.6, 1.3.8.5, 1.3.8.7). Catalysed by acyl-CoA oxidase: ACOX1; acyl-CoA dehydrogenase: 104271759; short-chain 2-methylacyl-CoA dehydrogenase: ACADSB (104267990).
22) trans-Hex-2-enoyl-CoA <=> (S)-Hydroxyhexanoyl-CoA. (S)-Hydroxyhexanoyl-CoA <=> trans-Hex-2-enoyl-CoA + H2O (R04749, EC 4.2.1.17). Catalysed by enoyl-CoA hydratase / 3-hydroxyacyl-CoA dehydrogenase / 3,2-trans-enoyl-CoA isomerase: EHHADH; enoyl-CoA hydratase / long-chain 3-hydroxyacyl-CoA dehydrogenase: HADHA.
23) (S)-Hydroxyhexanoyl-CoA <=> 3-Oxohexanoyl-CoA. (S)-Hydroxyhexanoyl-CoA + NAD+ <=> 3-Oxohexanoyl-CoA + NADH + H+ (R04748, EC 1.1.1.211, 1.1.1.35). Catalysed by 3-hydroxyacyl-CoA dehydrogenase: HADH; enoyl-CoA hydratase / 3-hydroxyacyl-CoA dehydrogenase / 3,2-trans-enoyl-CoA isomerase: EHHADH; enoyl-CoA hydratase / long-chain 3-hydroxyacyl-CoA dehydrogenase: HADHA.
24) 3-Oxohexanoyl-CoA <=> Butanoyl-CoA + Acetyl-CoA. Acetyl-CoA + Butanoyl-CoA <=> CoA + 3-Oxohexanoyl-CoA (R01177, EC 2.3.1.16, 2.3.1.9). Catalysed by acetyl-CoA C-acetyltransferase: ACAT2 (104267966), ACAT1 (104276641); acetyl-CoA acyltransferase 2: ACAA2; acetyl-CoA acyltransferase: HADHB; acetyl-CoA acyltransferase 1: ACAA1.
25) Butanoyl-CoA <=> Crotonoyl-CoA. Butanoyl-CoA + FAD <=> FADH2 + Crotonoyl-CoA (R01175, EC 1.3.3.6, 1.3.8.7). Catalysed by acyl-CoA oxidase: ACOX1; acyl-CoA dehydrogenase: 104271759; short-chain 2-methylacyl-CoA dehydrogenase: ACADSB.
26) Crotonoyl-CoA <=> (S)-3-Hydroxybutanoyl-CoA. (S)-3-Hydroxybutanoyl-CoA <=> Crotonoyl-CoA + H2O (R03026, EC 4.2.1.17). Catalysed by enoyl-CoA hydratase / 3-hydroxyacyl-CoA dehydrogenase / 3,2-trans-enoyl-CoA isomerase: EHHADH; enoyl-CoA hydratase / long-chain 3-hydroxyacyl-CoA dehydrogenase: HADHA.
27) (S)-3-Hydroxybutanoyl-CoA <=> Acetoacetyl-CoA. (S)-3-Hydroxybutanoyl-CoA + NAD+ <=> Acetoacetyl-CoA + NADH + H+ (R01975, EC 1.1.1.35). Catalysed by 3-hydroxyacyl-CoA dehydrogenase: HADH; enoyl-CoA hydratase / 3-hydroxyacyl-CoA dehydrogenase / 3,2-trans-enoyl-CoA isomerase: EHHADH.
28) Acetoacetyl-CoA <=> Acetyl-CoA. 2 Acetyl-CoA <=> CoA + Acetoacetyl-CoA (R00238, EC 2.3.1.16, 2.3.1.9). Catalysed by acetyl-CoA C-acetyltransferase: ACAT2, ACAT1; acetyl-CoA acyltransferase 2: ACAA2; acetyl-CoA acyltransferase: HADHB; acetyl-CoA acyltransferase 1: ACAA1.

Fatty acid elongation in mitochondria (module M00085, complete in this genome):
1) Acyl-CoA + Acetyl-CoA => 3-Oxoacyl-CoA. Acyl-CoA + Acetyl-CoA <=> CoA + 3-Oxoacyl-CoA (R00391, EC 2.3.1.16). Catalysed by acetyl-CoA acyltransferase 2: ACAA2; acetyl-CoA acyltransferase: HADHB.
2) 3-Oxoacyl-CoA => (3S)-3-Hydroxyacyl-CoA. (3S)-3-Hydroxyacyl-CoA + NAD+ <=> 3-Oxoacyl-CoA + NADH + H+ (R01778, EC 1.1.1.211, 1.1.1.35). Catalysed by 3-hydroxyacyl-CoA dehydrogenase: HADH; enoyl-CoA hydratase / long-chain 3-hydroxyacyl-CoA dehydrogenase: HADHA.
3) (3S)-3-Hydroxyacyl-CoA => trans-2,3-Dehydroacyl-CoA. (3S)-3-Hydroxyacyl-CoA <=> trans-2,3-Dehydroacyl-CoA + H2O (R02685, EC 4.2.1.17). Catalysed by enoyl-CoA hydratase / long-chain 3-hydroxyacyl-CoA dehydrogenase: HADHA.
4) trans-2,3-Dehydroacyl-CoA => Acyl-CoA. Acyl-CoA + NADP+ <=> trans-2,3-Dehydroacyl-CoA + NADPH + H+ (R07162, EC 1.3.1.38). Catalysed by mitochondrial enoyl-[acyl-carrier protein] reductase / trans-2-enoyl-CoA reductase: MECR.
5) From the substrate of step 1: Butanoyl-CoA + Acetyl-CoA <=> 3-Oxohexanoyl-CoA. Reaction R01177 (ACAT2, ACAT1, ACAA2, HADHB, ACAA1), as in step 24 of module M00087.
6) 3-Oxohexanoyl-CoA <=> (S)-Hydroxyhexanoyl-CoA. Reaction R04748 (HADH, EHHADH, HADHA), as in step 23 of module M00087.
7) (S)-Hydroxyhexanoyl-CoA <=> trans-Hex-2-enoyl-CoA. Reaction R04749 (EHHADH, HADHA), as in step 22 of module M00087.
8) trans-Hex-2-enoyl-CoA => Hexanoyl-CoA. trans-Hex-2-enoyl-CoA + NADPH + H+ <=> Hexanoyl-CoA + NADP+ (R06985, EC 1.3.1.38). Catalysed by mitochondrial enoyl-[acyl-carrier protein] reductase / trans-2-enoyl-CoA reductase: MECR.
9) Hexanoyl-CoA + Acetyl-CoA <=> 3-Oxooctanoyl-CoA. Reaction R04747 (ACAA2, HADHB, ACAA1), as in step 20 of module M00087.
10) 3-Oxooctanoyl-CoA <=> (S)-3-Hydroxyoctanoyl-CoA. Reaction R04745 (HADH, EHHADH, HADHA), as in step 19 of module M00087.
11) (S)-3-Hydroxyoctanoyl-CoA <=> trans-Oct-2-enoyl-CoA. Reaction R04746 (EHHADH, HADHA), as in step 18 of module M00087.
12) trans-Oct-2-enoyl-CoA => Octanoyl-CoA. Octanoyl-CoA + NADP+ <=> trans-Oct-2-enoyl-CoA + NADPH + H+ (R03776, EC 1.3.1.38). Catalysed by mitochondrial enoyl-[acyl-carrier protein] reductase / trans-2-enoyl-CoA reductase: MECR.
13) Octanoyl-CoA + Acetyl-CoA <=> 3-Oxodecanoyl-CoA. Reaction R03778 (ACAA2, HADHB, ACAA1), as in step 16 of module M00087.
14) 3-Oxodecanoyl-CoA <=> (S)-Hydroxydecanoyl-CoA. Reaction R04743 (HADH, EHHADH, HADHA), as in step 15 of module M00087.
15) (S)-Hydroxydecanoyl-CoA <=> trans-Dec-2-enoyl-CoA. Reaction R04744 (EHHADH, HADHA), as in step 14 of module M00087.
16) trans-Dec-2-enoyl-CoA => Decanoyl-CoA. Decanoyl-CoA + NADP+ <=> trans-Dec-2-enoyl-CoA + NADPH + H+ (R04753, EC 1.3.1.38). Catalysed by mitochondrial enoyl-[acyl-carrier protein] reductase / trans-2-enoyl-CoA reductase: MECR.
17) Decanoyl-CoA + Acetyl-CoA <=> 3-Oxododecanoyl-CoA. Reaction R04742 (ACAA2, HADHB, ACAA1), as in step 12 of module M00087.
18) 3-Oxododecanoyl-CoA <=> (S)-3-Hydroxydodecanoyl-CoA. Reaction R04741 (HADH, EHHADH, HADHA), as in step 11 of module M00087.
19) (S)-3-Hydroxydodecanoyl-CoA <=> 2-trans-Dodecenoyl-CoA. Reaction R04170 (EHHADH, HADHA), as in step 10 of module M00087.
20) 2-trans-Dodecenoyl-CoA => Lauroyl-CoA. Lauroyl-CoA + NADP+ <=> 2-trans-Dodecenoyl-CoA + NADPH + H+ (R03856, EC 1.3.1.38). Catalysed by mitochondrial enoyl-[acyl-carrier protein] reductase / trans-2-enoyl-CoA reductase: MECR.
21) Lauroyl-CoA + Acetyl-CoA <=> 3-Oxotetradecanoyl-CoA. Reaction R03858 (ACAA2, HADHB, ACAA1), as in step 8 of module M00087.
22) 3-Oxotetradecanoyl-CoA <=> (S)-3-Hydroxytetradecanoyl-CoA. Reaction R04739 (HADH, EHHADH, HADHA), as in step 7 of module M00087.
23) (S)-3-Hydroxytetradecanoyl-CoA <=> trans-Tetradec-2-enoyl-CoA. Reaction R04740 (EHHADH, HADHA), as in step 6 of module M00087.
24) trans-Tetradec-2-enoyl-CoA => Tetradecanoyl-CoA. Tetradecanoyl-CoA + NADP+ <=> trans-Tetradec-2-enoyl-CoA + NADPH + H+ (R03989, EC 1.3.1.38). Catalysed by mitochondrial enoyl-[acyl-carrier protein] reductase / trans-2-enoyl-CoA reductase: MECR.
25) Tetradecanoyl-CoA + Acetyl-CoA <=> 3-Oxopalmitoyl-CoA. Reaction R03991 (ACAA2, HADHB, ACAA1), as in step 4 of module M00087.
26) 3-Oxopalmitoyl-CoA <=> (S)-3-Hydroxyhexadecanoyl-CoA. Reaction R04737 (HADH, EHHADH, HADHA), as in step 3 of module M00087.
27) (S)-3-Hydroxyhexadecanoyl-CoA <=> trans-Hexadec-2-enoyl-CoA. Reaction R04738 (EHHADH, HADHA), as in step 2 of module M00087.
28) trans-Hexadec-2-enoyl-CoA => Palmitoyl-CoA. Palmitoyl-CoA + NADP+ <=> trans-Hexadec-2-enoyl-CoA + NADPH + H+ (R01278, EC 1.3.1.38). Catalysed by mitochondrial enoyl-[acyl-carrier protein] reductase / trans-2-enoyl-CoA reductase: MECR.

beta-Oxidation, peroxisome, VLCFA (module M00861, complete in this genome):
1) (6Z,9Z,12Z,15Z,18Z,21Z)-Tetracosahexaenoyl-CoA => (2E,6Z,9Z,12Z,15Z,18Z,21Z)-Tetracosaheptaenoyl-CoA. (6Z,9Z,12Z,15Z,18Z,21Z)-Tetracosahexaenoyl-CoA + Oxygen <=> (2E,6Z,9Z,12Z,15Z,18Z,21Z)-Tetracosaheptaenoyl-CoA + Hydrogen peroxide (R07934, EC 1.3.3.6). Catalysed by acyl-CoA oxidase: ACOX1.
2) (2E,6Z,9Z,12Z,15Z,18Z,21Z)-Tetracosaheptaenoyl-CoA => (3R,6Z,9Z,12Z,15Z,18Z,21Z)-3-Hydroxytetracosahexaenoyl-CoA. (3R,6Z,9Z,12Z,15Z,18Z,21Z)-3-Hydroxytetracosahexaenoyl-CoA <=> (2E,6Z,9Z,12Z,15Z,18Z,21Z)-Tetracosaheptaenoyl-CoA + H2O (R07935, EC 4.2.1.119). Catalysed by (3R)-3-hydroxyacyl-CoA dehydrogenase / 3a,7a,12a-trihydroxy-5b-cholest-24-enoyl-CoA hydratase / enoyl-CoA hydratase 2: HSD17B4 (104272741).
3) (3R,6Z,9Z,12Z,15Z,18Z,21Z)-3-Hydroxytetracosahexaenoyl-CoA => (6Z,9Z,12Z,15Z,18Z,21Z)-3-Oxotetracosahexaenoyl-CoA. (3R,6Z,9Z,12Z,15Z,18Z,21Z)-3-Hydroxytetracosahexaenoyl-CoA + NAD+ <=> (6Z,9Z,12Z,15Z,18Z,21Z)-3-Oxotetracosahexaenoyl-CoA + NADH + H+ (R07936, EC 1.1.1.-). Catalysed by (3R)-3-hydroxyacyl-CoA dehydrogenase / 3a,7a,12a-trihydroxy-5b-cholest-24-enoyl-CoA hydratase / enoyl-CoA hydratase 2: HSD17B4.
4) (6Z,9Z,12Z,15Z,18Z,21Z)-3-Oxotetracosahexaenoyl-CoA => (4Z,7Z,10Z,13Z,16Z,19Z)-Docosahexaenoyl-CoA. (4Z,7Z,10Z,13Z,16Z,19Z)-Docosahexaenoyl-CoA + Acetyl-CoA <=> CoA + (6Z,9Z,12Z,15Z,18Z,21Z)-3-Oxotetracosahexaenoyl-CoA (R07937, EC 2.3.1.16). Catalysed by acetyl-CoA acyltransferase 1: ACAA1.
5) New starting compound: (6Z,9Z,12Z,15Z,18Z)-Tetracosapentaenoyl-CoA => (2E,6Z,9Z,12Z,15Z,18Z)-Tetracosahexaenoyl-CoA. (6Z,9Z,12Z,15Z,18Z)-Tetracosapentaenoyl-CoA + Oxygen <=> (2E,6Z,9Z,12Z,15Z,18Z)-Tetracosahexaenoyl-CoA + Hydrogen peroxide (R07950, EC 1.3.3.6). Catalysed by acyl-CoA oxidase: ACOX1.
6) (2E,6Z,9Z,12Z,15Z,18Z)-Tetracosahexaenoyl-CoA => (3R,6Z,9Z,12Z,15Z,18Z)-3-Hydroxytetracosapentaenoyl-CoA. (3R,6Z,9Z,12Z,15Z,18Z)-3-Hydroxytetracosapentaenoyl-CoA <=> (2E,6Z,9Z,12Z,15Z,18Z)-Tetracosahexaenoyl-CoA + H2O (R07951, EC 4.2.1.119). Catalysed by (3R)-3-hydroxyacyl-CoA dehydrogenase / 3a,7a,12a-trihydroxy-5b-cholest-24-enoyl-CoA hydratase / enoyl-CoA hydratase 2: HSD17B4.
7) (3R,6Z,9Z,12Z,15Z,18Z)-3-Hydroxytetracosapentaenoyl-CoA => (6Z,9Z,12Z,15Z,18Z)-3-Oxotetracosapentaenoyl-CoA. (3R,6Z,9Z,12Z,15Z,18Z)-3-Hydroxytetracosapentaenoyl-CoA + NAD+ <=> (6Z,9Z,12Z,15Z,18Z)-3-Oxotetracosapentaenoyl-CoA + NADH + H+ (R07952, EC 1.1.1.-). Catalysed by (3R)-3-hydroxyacyl-CoA dehydrogenase / 3a,7a,12a-trihydroxy-5b-cholest-24-enoyl-CoA hydratase / enoyl-CoA hydratase 2: HSD17B4.
8) (6Z,9Z,12Z,15Z,18Z)-3-Oxotetracosapentaenoyl-CoA => (4Z,7Z,10Z,13Z,16Z)-Docosapentaenoyl-CoA. (4Z,7Z,10Z,13Z,16Z)-Docosapentaenoyl-CoA + Acetyl-CoA <=> CoA + (6Z,9Z,12Z,15Z,18Z)-3-Oxotetracosapentaenoyl-CoA (R07953, EC 2.3.1.16). Catalysed by acetyl-CoA acyltransferase 1: ACAA1.

Fatty acid biosynthesis, initiation (module M00082, complete in this genome):
1) Acetyl-CoA => Malonyl-CoA. ATP + Acetyl-CoA + HCO3- <=> ADP + Orthophosphate + Malonyl-CoA (R00742, EC 6.4.1.2). Catalysed by acetyl-CoA carboxylase / biotin carboxylase 1: ACACA (104277382).
2) Malonyl-CoA => Malonyl-[acyl-carrier protein]. Malonyl-CoA + Acyl-carrier protein <=> CoA + Malonyl-[acyl-carrier protein] (R01626, EC 2.3.1.39, 2.3.1.85). Catalysed by [acyl-carrier-protein] S-malonyltransferase: MCAT (104274931); fatty acid synthase, animal type: FASN.
3) From the substrate of step 1: Acetyl-CoA => Acetyl-[acyl-carrier protein]. Acetyl-CoA + Acyl-carrier protein <=> CoA + Acetyl-[acyl-carrier protein] (R01624, EC 2.3.1.85). Catalysed by fatty acid synthase, animal type: FASN.
4) Acetyl-[acyl-carrier protein] + Malonyl-[acyl-carrier protein] => Acetoacetyl-[acp]. Reaction R04355 (FASN, OXSM), as in step 1 of module M00083.

Further reactions:
  Hexadecanoic acid => Palmitoyl-CoA. ATP + Hexadecanoic acid + CoA <=> AMP + Palmitoyl-CoA + Diphosphate (R01280, EC 6.2.1.3). Catalysed by long-chain-fatty-acid---CoA ligase: ACSL4 (104266978), ACSL3 (104269986), ACSL5 (104270583), ACSL1 (104276146), ACSL6 (104280848); long-chain-fatty-acid---CoA ligase: ACSBG1 (104268870), ACSBG2 (104278676).
  Hexadecanoyl-[acp] => Hexadecanoic acid. Hexadecanoyl-[acp] + H2O <=> Acyl-carrier protein + Hexadecanoic acid (R01706, EC 2.3.1.85). Catalysed by fatty acid synthase, animal type: FASN.
  Hexadecanoyl-[acp] => 3-Oxostearoyl-[acp]. Hexadecanoyl-[acp] + Malonyl-[acyl-carrier protein] <=> 3-Oxostearoyl-[acp] + Acyl-carrier protein + CO2 (R07762, EC 2.3.1.179, 2.3.1.199). Catalysed by 3-oxoacyl-[acyl-carrier-protein] synthase II: OXSM; elongation of very long chain fatty acids protein 6: 104267408, ELOVL6 (104278526).
  Palmitoyl-CoA => Hexadecanoic acid. Palmitoyl-CoA + H2O <=> CoA + Hexadecanoic acid (R01274, EC 3.1.2.22). Catalysed by palmitoyl-protein thioesterase: PPT1 (104267880).
  Palmitoyl-CoA => 3-Oxostearoyl-CoA. Malonyl-CoA + Palmitoyl-CoA <=> 3-Oxostearoyl-CoA + CoA + CO2 (R07758, EC 2.3.1.199). Catalysed by elongation of very long chain fatty acids protein 6: 104267408, ELOVL6.
  3-Oxostearoyl-CoA => 3-Hydroxyoctadecanoyl-CoA. 3-Oxostearoyl-CoA + NADPH + H+ <=> 3-Hydroxyoctadecanoyl-CoA + NADP+ (R07759, EC 1.1.1.330). Catalysed by 17beta-estradiol 17-dehydrogenase / very-long-chain 3-oxoacyl-CoA reductase: HSD17B12 (104277546).
  3-Hydroxyoctadecanoyl-CoA => (2E)-Octadecenoyl-CoA. 3-Hydroxyoctadecanoyl-CoA <=> (2E)-Octadecenoyl-CoA + H2O (R07760, EC 4.2.1.134). Catalysed by very-long-chain (3R)-3-hydroxyacyl-CoA dehydratase: HACD1 (104268464), HACD2 (104269393), HACD3 (104271084), HACD4 (104274011).
  (2E)-Octadecenoyl-CoA => Stearoyl-CoA. (2E)-Octadecenoyl-CoA + NADPH + H+ <=> Stearoyl-CoA + NADP+ (R07761, EC 1.3.1.93). Catalysed by very-long-chain enoyl-CoA reductase: TECR (104273539).
  Links Stearoyl-CoA and Oleoyl-CoA. Stearoyl-CoA + 2 Ferrocytochrome b5 + Oxygen + 2 H+ <=> Oleoyl-CoA + 2 Ferricytochrome b5 + 2 H2O (R02222, EC 1.14.19.1). Catalysed by stearoyl-CoA desaturase (Delta-9 desaturase): 104269486, 104270690.
  Linoleoyl-CoA => gamma-Linolenoyl-CoA. Linoleoyl-CoA + 2 Ferrocytochrome b5 + Oxygen + 2 H+ <=> gamma-Linolenoyl-CoA + 2 Ferricytochrome b5 + 2 H2O (R03814, EC 1.14.19.3). Catalysed by acyl-CoA 6-desaturase (Delta-6 desaturase): 104271174.
  (9Z,12Z,15Z)-Octadecatrienoyl-CoA => (6Z,9Z,12Z,15Z)-Octadecatetraenoyl-CoA. (9Z,12Z,15Z)-Octadecatrienoyl-CoA + 2 Ferrocytochrome b5 + Oxygen + 2 H+ <=> (6Z,9Z,12Z,15Z)-Octadecatetraenoyl-CoA + 2 Ferricytochrome b5 + 2 H2O (R07933, EC 1.14.19.3). Catalysed by acyl-CoA 6-desaturase (Delta-6 desaturase): 104271174.
  Oleoyl-CoA => (6Z,9Z)-Octadecadienoyl-CoA. Oleoyl-CoA + 2 Ferrocytochrome b5 + Oxygen + 2 H+ <=> (6Z,9Z)-Octadecadienoyl-CoA + 2 Ferricytochrome b5 + 2 H2O (R12167, EC 1.14.19.3). Catalysed by acyl-CoA 6-desaturase (Delta-6 desaturase): 104271174.
  L-Palmitoylcarnitine => Palmitoyl-CoA. Palmitoyl-CoA + L-Carnitine <=> CoA + L-Palmitoylcarnitine (R01923, EC 2.3.1.21). Catalysed by carnitine O-palmitoyltransferase 1, liver isoform: CPT1A (104270191); carnitine O-palmitoyltransferase 2: CPT2 (104277659).
  (9Z,12Z,15Z,18Z,21Z)-Tetracosapentaenoyl-CoA => (6Z,9Z,12Z,15Z,18Z,21Z)-Tetracosahexaenoyl-CoA. (9Z,12Z,15Z,18Z,21Z)-Tetracosapentaenoyl-CoA + 2 Ferrocytochrome b5 + Oxygen + 2 H+ <=> (6Z,9Z,12Z,15Z,18Z,21Z)-Tetracosahexaenoyl-CoA + 2 Ferricytochrome b5 + 2 H2O (R11110, EC 1.14.19.3). Catalysed by acyl-CoA 6-desaturase (Delta-6 desaturase): 104271174.
  (9Z,12Z,15Z,18Z)-Tetracosatetraenoyl-CoA => (6Z,9Z,12Z,15Z,18Z)-Tetracosapentaenoyl-CoA. (9Z,12Z,15Z,18Z)-Tetracosatetraenoyl-CoA + 2 Ferrocytochrome b5 + Oxygen + 2 H+ <=> (6Z,9Z,12Z,15Z,18Z)-Tetracosapentaenoyl-CoA + 2 Ferricytochrome b5 + 2 H2O (R11111, EC 1.14.19.3). Catalysed by acyl-CoA 6-desaturase (Delta-6 desaturase): 104271174.
  Icosenoyl-CoA => (8Z,11Z)-Icosadienoyl-CoA. Icosenoyl-CoA + 2 Ferrocytochrome b5 + Oxygen + 2 H+ <=> (8Z,11Z)-Icosadienoyl-CoA + 2 Ferricytochrome b5 + 2 H2O (R12168, EC 1.14.19.3). Catalysed by acyl-CoA 6-desaturase (Delta-6 desaturase): 104271174.
  (8Z,11Z)-Icosadienoyl-CoA => (5Z,8Z,11Z)-Icosatrienoyl-CoA. (8Z,11Z)-Icosadienoyl-CoA + 2 Ferrocytochrome b5 + Oxygen + 2 H+ <=> (5Z,8Z,11Z)-Icosatrienoyl-CoA + 2 Ferricytochrome b5 + 2 H2O (R12169, EC 1.14.19.44). Catalysed by acyl-CoA (8-3)-desaturase (Delta-5 desaturase): 104267243, 104269712, 104274326.
  (11Z,14Z,17Z)-Icosatrienoyl-CoA => (8Z,11Z,14Z,17Z)-Icosatetraenoyl-CoA. (11Z,14Z,17Z)-Icosatrienoyl-CoA + 2 Ferrocytochrome b5 + Oxygen + 2 H+ <=> (8Z,11Z,14Z,17Z)-Icosatetraenoyl-CoA + 2 Ferricytochrome b5 + 2 H2O (R12170, EC 1.14.19.3). Catalysed by acyl-CoA 6-desaturase (Delta-6 desaturase): 104271174.
  (8Z,11Z,14Z,17Z)-Icosatetraenoyl-CoA => (5Z,8Z,11Z,14Z,17Z)-Icosapentaenoyl-CoA. (8Z,11Z,14Z,17Z)-Icosatetraenoyl-CoA + 2 Ferrocytochrome b5 + Oxygen + 2 H+ <=> (5Z,8Z,11Z,14Z,17Z)-Icosapentaenoyl-CoA + 2 Ferricytochrome b5 + 2 H2O (R11060, EC 1.14.19.44). Catalysed by acyl-CoA (8-3)-desaturase (Delta-5 desaturase): 104267243, 104269712, 104274326.
  (11Z,14Z)-Icosadienoyl-CoA => 8,11,14-Eicosatrienoyl-CoA. (11Z,14Z)-Icosadienoyl-CoA + 2 Ferrocytochrome b5 + Oxygen + 2 H+ <=> 8,11,14-Eicosatrienoyl-CoA + 2 Ferricytochrome b5 + 2 H2O (R12171, EC 1.14.19.3). Catalysed by acyl-CoA 6-desaturase (Delta-6 desaturase): 104271174.
  8,11,14-Eicosatrienoyl-CoA => Arachidonyl-CoA. 8,11,14-Eicosatrienoyl-CoA + 2 Ferrocytochrome b5 + Oxygen + 2 H+ <=> Arachidonyl-CoA + 2 Ferricytochrome b5 + 2 H2O (R11059, EC 1.14.19.44). Catalysed by acyl-CoA (8-3)-desaturase (Delta-5 desaturase): 104267243, 104269712, 104274326.
  Malonate => Malonyl-CoA. ATP + Malonate + CoA <=> AMP + Diphosphate + Malonyl-CoA (R12300, EC 6.2.1.76, 6.2.1.-). Catalysed by malonyl-CoA/methylmalonyl-CoA synthetase: ACSF3 (104278681).

Other genes on the map:
  ELOVL2 (104277638): elongation of very long chain fatty acids protein 2 [K10205; EC 2.3.1.199]
  ELOVL5 (104272372): elongation of very long chain fatty acids protein 5 [K10244; EC 2.3.1.199]
  ELOVL1 (104270077): elongation of very long chain fatty acids protein 1 isoform X1 [K10247; EC 2.3.1.199]
  ELOVL4 (104277352): elongation of very long chain fatty acids protein 4 [K10249; EC 2.3.1.199]
  104279500: elongation of very long chain fatty acids protein 4 [K10249; EC 2.3.1.199]
  ELOVL7 (104276694): elongation of very long chain fatty acids protein 7 [K10250; EC 2.3.1.199]

Modules complete in this genome:
  beta-Oxidation, acyl-CoA synthesis (M00086)
  Fatty acid elongation in endoplasmic reticulum (M00415)
  Fatty acid biosynthesis, initiation (M00082)
  Fatty acid biosynthesis, elongation (M00083)
  Fatty acid elongation in mitochondria (M00085)
  beta-Oxidation (M00087)
  beta-Oxidation, peroxisome, VLCFA (M00861)
